One subsystem of 2015_03_02_model (marichards/methanococcus), a genome-scale metabolic model of an organism or community that the file does not name: 3 reactions and 8 genes.
The model file names no subsystems; reactions are grouped by the subsystem or pathway that their identifiers have in BiGG, VMH, KEGG or MetaCyc, so a group may be only a fragment of its pathway.

1. reduced ferredoxin:dinitrogen oxidoreductase (ATP-hydrolysing), EC 1.18.6.1
   16 H2O + 16 ATP + 4 Reducedferredoxin + N2 => 6 H + 16 Phosphate + 16 ADP + 2 NH3 + 4 Oxidizedferredoxin + H2  (cytosol)
   Genes: mmp0853 and mmp0856 and mmp0857 and mmp0858 and mmp0859 and mmp0860

2. carbamate hydro-lyase, EC 4.2.1.104
   2 H + Carbamate <=> CO2 + NH3  (cytosol)

3. Carbonic acid hydro-lyase, EC 4.2.1.1
   CO2 + H2O => H + H2CO3  (cytosol)
   Genes: mmp1299 or mmp0049

Subsystem: Nitrogen metabolism